Lysine biosynthesis in Streptomyces albus J1074
Subsystem of KEGG-1 (Salb-GEM), a genome-scale metabolic model of Streptomyces albus J1074. It holds 18 reactions and 22 genes.

1. ATP:L-aspartate 4-phosphotransferase, EC 2.7.2.4
   ATP + L-Aspartate ⇌ ADP + 4-Phospho-L-aspartate  (system)
   Genes: WP_008413895.1
   Note: Included by getKEGGModelFromOrganism (using HMMs)

2. L-Aspartate-4-semialdehyde:NADP+ oxidoreductase (phosphorylating), EC 1.2.1.11
   NADP+ + Orthophosphate + L-Aspartate 4-semialdehyde ⇌ NADPH + H+ + 4-Phospho-L-aspartate  (system)
   Genes: WP_003949609.1 or WP_003948068.1
   Note: Included by getKEGGModelFromOrganism (using HMMs)

3. L-Homoserine:NAD+ oxidoreductase, EC 1.1.1.3
   NAD+ + L-Homoserine ⇌ NADH + H+ + L-Aspartate 4-semialdehyde  (system)
   Genes: WP_078485248.1
   Note: Included by getKEGGModelFromOrganism (using HMMs)

4. L-homoserine:NADP+ oxidoreductase, EC 1.1.1.3
   NADP+ + L-Homoserine ⇌ NADPH + H+ + L-Aspartate 4-semialdehyde  (system)
   Genes: WP_078485248.1
   Note: Included by getKEGGModelFromOrganism (using HMMs)

5. L-aspartate-4-semialdehyde hydro-lyase [adding pyruvate and cyclizing; (2S,4S)-4-hydroxy-2,3,4,5-tetrahydrodipicolinate-forming], EC 4.3.3.7
   Pyruvate + L-Aspartate 4-semialdehyde ⇌ H2O + (2S,4S)-4-Hydroxy-2,3,4,5-tetrahydrodipicolinate  (system)
   Genes: WP_008410177.1
   Note: Included by getKEGGModelFromOrganism (using HMMs)

6. 2,3,4,5-tetrahydrodipicolinate:NAD+ 4-oxidoreductase, EC 1.17.1.8
   H2O + NAD+ + 2,3,4,5-Tetrahydrodipicolinate ⇌ NADH + H+ + (2S,4S)-4-Hydroxy-2,3,4,5-tetrahydrodipicolinate  (system)
   Genes: WP_003951208.1
   Note: Included by getKEGGModelFromOrganism (using HMMs)

7. 2,3,4,5-tetrahydrodipicolinate:NADP+ 4-oxidoreductase, EC 1.17.1.8
   H2O + NADP+ + 2,3,4,5-Tetrahydrodipicolinate ⇌ NADPH + H+ + (2S,4S)-4-Hydroxy-2,3,4,5-tetrahydrodipicolinate  (system)
   Genes: WP_003951208.1
   Note: Included by getKEGGModelFromOrganism (using HMMs)

8. L-2-aminoadipate:2-oxoglutarate aminotransferase, EC 2.6.1.39
   2-Oxoglutarate + L-2-Aminoadipate ⇌ L-Glutamate + 2-Oxoadipate  (system)
   Genes: WP_003948829.1 or WP_015508139.1 or WP_010636502.1
   Note: Included by getKEGGModelFromOrganism (using HMMs)

9. N-Succinyl-L-2,6-diaminoheptanedioate:2-oxoglutarate amino-transferase, EC 2.6.1.17
   2-Oxoglutarate + N-Succinyl-LL-2,6-diaminoheptanedioate ⇌ L-Glutamate + N-Succinyl-2-L-amino-6-oxoheptanedioate  (system)
   Genes: WP_003949184.1 or WP_003947120.1
   Note: Included by getKEGGModelFromOrganism (using HMMs)

10. Succinyl-CoA:2,3,4,5-tetrahydropyridine-2,6-dicarboxylate N-succinyltransferase, EC 2.3.1.117
   H2O + Succinyl-CoA + 2,3,4,5-Tetrahydrodipicolinate ⇌ CoA + N-Succinyl-2-L-amino-6-oxoheptanedioate  (system)
   Genes: WP_003947435.1
   Note: Included by getKEGGModelFromOrganism (using HMMs)

11. N6-Acetyl-LL-2,6-diaminoheptanedioate amidohydrolase, EC 3.5.1.47
   H2O + N6-Acetyl-LL-2,6-diaminoheptanedioate ⇌ Acetate + LL-2,6-Diaminoheptanedioate  (system)
   Genes: WP_003948408.1
   Note: Included by getKEGGModelFromOrganism (using HMMs)

12. N-Succinyl-LL-2,6-diaminoheptanedioate amidohydrolase, EC 3.5.1.18
   H2O + N-Succinyl-LL-2,6-diaminoheptanedioate ⇌ Succinate + LL-2,6-Diaminoheptanedioate  (system)
   Genes: WP_003950674.1 or WP_003947235.1 or WP_003951910.1
   Note: Included by getKEGGModelFromOrganism (using HMMs)

13. LL-2,6-Diaminoheptanedioate 2-epimerase, EC 5.1.1.7
   LL-2,6-Diaminoheptanedioate ⇌ meso-2,6-Diaminoheptanedioate  (system)
   Genes: WP_003951270.1
   Note: Included by getKEGGModelFromOrganism (using HMMs)

14. meso-2,6-diaminoheptanedioate carboxy-lyase (L-lysine-forming), EC 4.1.1.20
   meso-2,6-Diaminoheptanedioate ⇌ CO2 + L-Lysine  (system)
   Genes: WP_003950861.1 or WP_003950382.1
   Note: Included by getKEGGModelFromOrganism (using HMMs)

15. UDP-N-acetylmuramoyl-L-alanyl-D-glutamate:(L)-meso-2,6-diaminoheptanedioate gamma-ligase (ADP-forming);, EC 6.3.2.13
   ATP + meso-2,6-Diaminoheptanedioate + UDP-N-acetylmuramoyl-L-alanyl-D-glutamate → ADP + Orthophosphate + UDP-N-acetylmuramoyl-L-alanyl-gamma-D-glutamyl-meso-2,6-diaminopimelate  (system)
   Genes: WP_003947586.1
   Note: Included by getKEGGModelFromOrganism (using HMMs)

16. UDP-N-acetylmuramoyl-L-alanyl-D-glutamyl-meso-2,6-diaminoheptanedioate:D-alanyl-D-alanine ligase(ADP-forming), EC 6.3.2.10
   ATP + D-Alanyl-D-alanine + UDP-N-acetylmuramoyl-L-alanyl-gamma-D-glutamyl-meso-2,6-diaminopimelate → ADP + Orthophosphate + UDP-N-acetylmuramoyl-L-alanyl-D-glutamyl-6-carboxy-L-lysyl-D-alanyl-D-alanine  (system)
   Genes: WP_003947586.1 or WP_003947585.1
   Note: Included by getKEGGModelFromOrganism (using HMMs)

17. Acetyl-CoA:L-2,3,4,5-tetrahydrodipicolinate N2-acetyltransferase, EC 2.3.1.89, 2.3.1.-
   H2O + Acetyl-CoA + 2,3,4,5-Tetrahydrodipicolinate ⇌ CoA + N-Acetyl-L-2-amino-6-oxopimelate  (system)
   Genes: WP_003952148.1
   Note: Included by getKEGGModelFromOrganism (using HMMs)

18. L-pyrrolysine synthase
   (2R,3R)-3-Methylglutamyl-5-semialdehyde-N6-lysine ⇌ H2O + L-Pyrrolysine  (system)
   Note: Included by getKEGGModelFromOrganism (using HMMs). Spontaneous reaction